Organism: Vibrio parahaemolyticus RIMD 2210633
Category: Metabolite Pathway / Metabolic
Propagated by homology from SMP0002051

Summary:
L-Carnitine can stimulate anaerobic growth of E.coli when exogenous electron acceptors (i.e. nitrate, etc.) are absent. During anaerobic growth, E.coli can reduce L-carnitine to γ-butyrobetaine by CoA-linked intermediates when carbon and nitrogen are present in the system. Therefore, L-carnitine may act as external electron acceptor for anaerobic growth as well as generation of an osmoprotectant for cell.

Pathway: L-Carnitine Degradation I (SMP0470323)